export in an organism or community that the file does not name
Subsystem of Model Exported from COBRA Toolbox (emilpaulitz/PCM), a genome-scale metabolic model of an organism or community that the file does not name. It holds 80 reactions.

Boundary reactions, cytosol, leaves the system: Adenosylhomocysteine; Fumarate; N-Carbamoyl-L-aspartate; Cytidine 5-monophosphate; 3-Methyl-2-oxobutanoate; Nicotinic acid ribonucleotide; O2, oxygen; Phenylalanine; 5-Phosphoribosyl 1-pyrophosphate; Serine; Shikimate; Lysine; Homocysteine; [FA0705] CoA 16:0 [Palmitoyl-CoA]; [FA0705] CoA 18:0 [Stearoyl-CoA]; [FA0705] CoA 18:1(9Z) [Oleoyl-CoA]; Choline; [FA0705] CoA 18:2(9Z,12Z) [Linoleoyl-CoA]; [FA0705] CoA 18:3(9Z,12Z,15Z) [Linolenoyl-CoA]; 3-beta-D-Galactosyl-sn-glycerol; [FA0201] FA 18:4;O [(15Z)-12-Oxophyto-10,15-dienoate]; 4-Aminobenzoate; p-ABA; trans-Zeatin riboside; Riboflavin; (R)-S-Lactoylglutathione; alpha,alpha-Trehalose; GDP-L-fucose; Octanoic acid; Decanoic acid; Dodecanoic acid; Tetradecanoic acid; 9beta-Pimara-7,15-diene; (+)-Sandaracopimaradiene; ent-Isokaurene; Primary fluorescent chlorophyll catabolite; ent-Kaurene; alpha-Tocopherol; L-Tryptophan; N-Acetylserotonin; Melatonin; CO; Putrescine; Succinate; myo-Inositol.
Boundary reactions, chloroplast, leaves the system: Starch, X+3 glucose units; FA 16:0 chain; FA 18:0 chain; FA 18:1(9Z) chain; fatty acid backbone; FA 16:1(7Z) chain; FA 16:2(7Z,10Z) chain; FA 16:3(7Z,10Z,13Z) chain; FA 18:2(9Z,12Z) chain; FA 18:3(9Z,12Z,15Z) chain; MGDG backbone; DGDG backbone; DG backbone; PA backbone; LPA backbone; PG backbone; CDP-DG C34 backbone; PGP backbone; PC backbone; SQDG backbone; MGMG backbone; TG backbone; Phytyl chain; Chlorophyll backbone; Lipid backbone; Lipid chain; Lipid; C25-Allenic-apo-aldehyde; Nerylneryl diphosphate; (S)-Limonene; (+)-Linalool; beta-Alanine; alpha-Tocotrienol; beta-Tocotrienol; Dimethyl selenide; Betaine.